One subsystem of 4_gapfilling_aucome (AuReMe/MeneVal), a genome-scale metabolic model of an organism or community that the file does not name: 4 reactions and 4 genes.

1. Probable crotonobetaine/carnitine-CoA ligase
   CoA + L-carnitine + ATP → (R)-carnitinyl-CoA + AMP + diphosphate  (cytosol)
   Genes: c0046

2. Carnitinyl-CoA dehydratase
   (R)-carnitinyl-CoA ⇌ H2O + crotonobetainyl-CoA  (cytosol)
   Genes: c0045

3. Crotonobetainyl-CoA dehydrogenase
   crotonobetainyl-CoA + a reduced electron-transfer flavoprotein → γ-butyrobetainyl-CoA + an oxidized electron-transfer flavoprotein + H+  (cytosol)
   Genes: c0048

4. Crotonobetainyl-CoA:carnitine CoA-transferase
   γ-butyrobetainyl-CoA + L-carnitine → γ-butyrobetaine + (R)-carnitinyl-CoA  (cytosol)
   Genes: c0047

Subsystem: L-carnitine degradation I